One subsystem of The Consensus Genome-Scale Metabolic Model of Yeast (laksherthanlife/model-frederick), a genome-scale metabolic model of Saccharomyces cerevisiae S288C: 15 reactions and 1 gene.

1. H2O transport, cytoplasm-mitochondrial membrane
   H2O [cytoplasm] ⇌ H2O [mitochondrial membrane]

2. carbon dioxide transport, cytoplasm-mitochondrial membrane
   carbon dioxide [cytoplasm] ⇌ carbon dioxide [mitochondrial membrane]

3. palmitoleoyl-CoA transport, cytoplasm-mitochondrial membrane
   palmitoleoyl-CoA(4-) [cytoplasm] ⇌ palmitoleoyl-CoA(4-) [mitochondrial membrane]

4. oleoyl-CoA transport, cytoplasm-mitochondrial membrane
   oleoyl-CoA [cytoplasm] ⇌ oleoyl-CoA [mitochondrial membrane]

5. diglyceride (1-16:0, 2-16:1) transport, mitochondrial membrane-cytoplasm
   diglyceride (1-16:0, 2-16:1) [mitochondrial membrane] ⇌ diglyceride (1-16:0, 2-16:1) [cytoplasm]

6. diglyceride (1-16:1, 2-16:1) transport, mitochondrial membrane-cytoplasm
   diglyceride (1-16:1, 2-16:1) [mitochondrial membrane] ⇌ diglyceride (1-16:1, 2-16:1) [cytoplasm]

7. diglyceride (1-18:0, 2-16:1) transport, mitochondrial membrane-cytoplasm
   diglyceride (1-18:0, 2-16:1) [mitochondrial membrane] ⇌ diglyceride (1-18:0, 2-16:1) [cytoplasm]

8. diglyceride (1-18:1, 2-16:1) transport, mitochondrial membrane-cytoplasm
   diglyceride (1-18:1, 2-16:1) [mitochondrial membrane] ⇌ diglyceride (1-18:1, 2-16:1) [cytoplasm]

9. diglyceride (1-16:0, 2-18:1) transport, mitochondrial membrane-cytoplasm
   diglyceride (1-16:0, 2-18:1) [mitochondrial membrane] ⇌ diglyceride (1-16:0, 2-18:1) [cytoplasm]

10. diglyceride (1-16:1, 2-18:1) transport, mitochondrial membrane-cytoplasm
   diglyceride (1-16:1, 2-18:1) [mitochondrial membrane] ⇌ diglyceride (1-16:1, 2-18:1) [cytoplasm]

11. palmitate transport, mitochondrial membrane-cytoplasm
   palmitate [mitochondrial membrane] ⇌ palmitate [cytoplasm]

12. stearate transport, mitochondrial membrane-cytoplasm
   stearate [mitochondrial membrane] ⇌ stearate [cytoplasm]

13. coenzyme A transport, mitochondrial membrane-cytoplasm
   coenzyme A [mitochondrial membrane] ⇌ coenzyme A [cytoplasm]
   Genes: LEU5

14. phosphatidylglycerol transport
   phosphatidylglycerol backbone [mitochondrial membrane] → phosphatidylglycerol backbone [cytoplasm]
   Note: pseudo-reaction part of the SLIMEr formalism (PR #112); units in mg/gDWh

15. cardiolipin transport
   cardiolipin backbone [mitochondrial membrane] → cardiolipin backbone [cytoplasm]
   Note: pseudo-reaction part of the SLIMEr formalism (PR #112); units in mg/gDWh

Subsystem: Transport [c, mm]